A KEGG organism pathway
Organism: Chlamydia trachomatis E/11023 (Prokaryotes > Bacteria > Chlamydiota > Chlamydia)
Genes are placed on KEGG's reference pathway by orthology. The organism may not use every step.

Interactions and regulation (reference wiring, genes placed by orthology):
* Key: -> activation, -| inhibition, => induced expression, =| repressed expression, --- binding, -+- dissociation, ..> indirect effect, -/- lost interaction, ... state change.
* D-Glucose 6-phosphate is linked to E11023_02860 [uhpC] (relation type not given)
* Acetoacetate is linked to E11023_02450 [atoS] (relation type not given)
* E11023_02450 [atoS] -> E11023_02455 [atoC] (phosphorylation)

Genes:
* E11023_04380: DO Serine protease [K04771; EC 3.4.21.107]
* E11023_00320: RNA polymerase sigma factor sigma-28 [K02405]
* dnaA (E11023_01420): chromosomal replication initiation protein [K02313]
* E11023_01290: chromosomal replication initiation protein [K02313]
* E11023_02860: putative sugar phosphate permease [K07783]
* E11023_02450: two component regulator, histidine kinase [K07710; EC 2.7.13.3]
* E11023_02455: two component system response regulator [K07714]
* E11023_03200: RNA polymerase factor sigma-54 [K03092]
* E11023_00075: cytochrome d ubiquinol oxidase subunit I [K00425; EC 7.1.1.7]
* E11023_00080: cytochrome d ubiquinol oxidase subunit II [K00426; EC 7.1.1.7]

Name of this pathway: Two-component system - Chlamydia trachomatis E/11023
KEGG pathway ctg02020
Class: Environmental Information Processing > Signal transduction

Two-component signal transduction systems enable bacteria to sense, respond, and adapt to changes in their environment or in their intracellular state. Each two-component system consists of a sensor protein-histidine kinase (HK) and a response regulator (RR). In the prototypical two-component pathway, the sensor HK phosphorylates its own conserved His residue in response to a signal(s) in the environment. Subsequently, the phosphoryl group of HK is transferred onto a specific Asp residue on the RR. The activated RR can then effect changes in cellular physiology, often by regulating gene expression. Two-component pathways thus often enable cells to sense and respond to stimuli by inducing changes in transcription.
